De Novo Triacylglycerol Biosynthesis TG(19:0/a-25:0/10:0) (SMP0033476, PW034378)

Organism: Homo sapiens
Category: Metabolite Pathway / Metabolic

Reactions and transport
1. NADH + Dihydroxyacetone phosphate + Hydrogen Ion => NAD + Glycerol 3-phosphate; enzyme: Glycerol-3-phosphate dehydrogenase [NAD(+)], cytoplasmic (GPD1)
2. Nonadecanoyl-CoA + Glycerol 3-phosphate => Coenzyme A + LPA(19:0/0:0); enzyme: Glycerol-3-phosphate acyltransferase 1, mitochondrial (GPAM)
3. Anteisopentacosanoyl-CoA + LPA(19:0/0:0) => Coenzyme A + PA(19:0/a-25:0); enzyme: 1-acyl-sn-glycerol-3-phosphate acyltransferase alpha (AGPAT1)
4. Water + PA(19:0/a-25:0) => DG(19:0/a-25:0/0:0) + Phosphate; enzyme: Phosphatidate phosphatase LPIN1 (LPIN1)
5. DG(19:0/a-25:0/0:0) + Decanoyl-CoA => Coenzyme A + TG(19:0/a-25:0/10:0); enzyme: Diacylglycerol O-acyltransferase 1 (DGAT1)

Linked pathways
Glycolysis via Dihydroxyacetone phosphate

Proteins
Glycerol-3-phosphate acyltransferase 1, mitochondrial (GPAM, Q9HCL2); Glycerol-3-phosphate dehydrogenase [NAD(+)], cytoplasmic (GPD1, P21695); 1-acyl-sn-glycerol-3-phosphate acyltransferase alpha (AGPAT1, Q99943); Diacylglycerol O-acyltransferase 1 (DGAT1, O75907); Phosphatidate phosphatase LPIN1 (LPIN1, Q14693)

Metabolites
Anteisopentacosanoyl-CoA; Coenzyme A; DG(19:0/a-25:0/0:0); Decanoyl-CoA; Dihydroxyacetone phosphate; Glycerol 3-phosphate; Hydrogen Ion; LPA(19:0/0:0); NAD; NADH; Nonadecanoyl-CoA; PA(19:0/a-25:0); Phosphate; TG(19:0/a-25:0/10:0); Water

Summary
A triglyceride (TG, triacylglycerol, TAG, or triacylglyceride) is an ester derived from glycerol and three fatty acids. Triglycerides are the main constituents of body fat in humans and other animals, as well as vegetable fat. They are also present in the blood to enable the bidirectional transference of adipose fat and blood glucose from the liver, and are a major component of human skin oils. (Wikipedia) De novo biosynthesis of triglycerides is also known as the phosphatidic acid pathway, and it is mainly associated with the liver and adipose tissue. All membrane-localized enzymes are coloured dark green in the image. First, dihydroxyacetone phosphate (or glycerone phosphate) from glycolysis is used by the cytosolic enzyme glycerol-3-phosphate dehydrogenase [NAD(+)] to synthesize sn-glycerol 3-phosphate. Second, the mitochondrial outer membrane enzyme glycerol-3-phosphate acyltransferase esterifies an acyl-group to the sn-1 position of sn-glycerol 3-phosphate to form 1-acyl-sn-glycerol 3-phosphate (lysophosphatidic acid or LPA). The next three steps are localized to the endoplasmic reticulum membrane. The enzyme 1-acyl-sn-glycerol-3-phosphate acyltransferase converts LPA into phosphatidic acid (1,2-diacyl-sn-glycerol 3-phosphate) by esterifying an acyl-group to the sn-2 position of the glycerol backbone. Next, magnesium-dependent phosphatidate phosphatase catalyzes the conversion of phosphatidic acid into diacylglycerol. Last, the enzyme diacylglycerol O-acyltransferase synthesizes triacylglycerol from diacylglycerol and a fatty acyl-CoA.

References
PMID 18238778, PMID 21873652, PMID 16214399, PMID 8944226, PMID 24549054, PMID 7772607, PMID 14702039, PMID 17974005